Cardiolipin Biosynthesis CL(14:0/17:0/22:0/24:0) (PW202086)

Organism: Homo sapiens
Category: Metabolic

Description:
Cardiolipin (CL) is an important component of the inner mitochondrial membrane where it constitutes about 20% of the total lipid composition. It is essential for the optimal function of numerous enzymes that are involved in mitochondrial energy metabolism (Wikipedia). Cardiolipin biosynthesis occurs mainly in the mitochondria, but there also exists an alternative synthesis route for CDP-diacylglycerol that takes place in the endoplasmic reticulum. This second route may supplement this pathway. All membrane-localized enzymes are coloured dark green in the image. First, dihydroxyacetone phosphate (or glycerone phosphate) from glycolysis is used by the cytosolic enzyme glycerol-3-phosphate dehydrogenase [NAD(+)] to synthesize sn-glycerol 3-phosphate. Second, the mitochondrial outer membrane enzyme glycerol-3-phosphate acyltransferase esterifies an acyl-group to the sn-1 position of sn-glycerol 3-phosphate to form 1-acyl-sn-glycerol 3-phosphate (lysophosphatidic acid or LPA). Third, the enzyme 1-acyl-sn-glycerol-3-phosphate acyltransferase converts LPA into phosphatidic acid (PA or 1,2-diacyl-sn-glycerol 3-phosphate) by esterifying an acyl-group to the sn-2 position of the glycerol backbone. PA is then transferred to the inner mitochondrial membrane to continue cardiolipin synthesis. Fourth, magnesium-dependent phosphatidate cytidylyltransferase catalyzes the conversion of PA into CDP-diacylglycerol. Fifth, CDP-diacylglycerol--glycerol-3-phosphate 3-phosphatidyltransferase synthesizes phosphatidylglycerophosphate (PGP). Sixth, phosphatidylglycerophosphatase and protein-tyrosine phosphatase dephosphorylates PGP to form phosphatidylglycerol (PG). Last, cardiolipin synthase catalyzes the synthesis of cardiolipin by transferring a phosphatidyl group from a second CDP-diacylglycerol to PG. It requires a divalent metal cation cofactor.

Reactions among these elements:
1. Dihydroxyacetone phosphate + NADH => Glycerol 3-phosphate + NAD; catalysed by Glycerol-3-phosphate dehydrogenase [NAD(+)], cytoplasmic (GPD1)
2. Tetradecanoyl-CoA  + Glycerol 3-phosphate => Coenzyme A + LysoPA(14:0/0:0); catalysed by Glycerol-3-phosphate acyltransferase (GPAM), glycerol-3-phosphate acyltransferase

Proteins:
Glycerol-3-phosphate dehydrogenase [NAD(+)], cytoplasmic (GPD1, P21695); 1-Acyl-sn-glycerol-3-phosphate acyltransferase epsilon (AGPAT5, Q9NUQ2); Phosphatidate cytidylyltransferase 2 (CDS2, O95674); CDP-diacylglycerol--glycerol-3-phosphate 3-phosphatidyltransferase, mitochondrial (PGS1, Q32NB8); Phosphatidylglycerophosphatase and protein-tyrosine phosphatase 1 (PTPMT1, Q8WUK0); Cardiolipin synthase (CRLS1, Q9UJA2); Glycerol-3-phosphate acyltransferase

Genes in the diagram:
GPAM

Metabolites:
CDP-DG(22:0/24:0); Coenzyme A; Cytidine monophosphate; Cytidine triphosphate; Dihydroxyacetone phosphate; Glycerol 3-phosphate; Heptadecanoyl-CoA; Hydrogen Ion; LysoPA(14:0/0:0); NAD; NADH; PG(16:0/16:0); PGP(14:0/17:0); Phosphate; Pyrophosphate; Tetradecanoyl-CoA ; Water

References:
PMID 16678169, PMID 21173190, PMID 22409430, PMID 18238778, PMID 16460752